Benzoate degradation - Pseudomonas fluorescens UK4
KEGG pathway pfn00362
Organism: Pseudomonas fluorescens UK4 (Prokaryotes > Bacteria > other Gammaproteobacteria > Pseudomonas)
Projected from a reference pathway through KEGG orthologs, so not all of it need apply to this organism.
Class: Metabolism > Xenobiotics biodegradation and metabolism

## Reactions
* 2-Oxo-2,3-dihydrofuran-5-acetate => 3-Oxoadipate. 2-Oxo-2,3-dihydrofuran-5-acetate + H2O <=> 3-Oxoadipate (R02991, EC 3.1.1.24). Catalysed by 3-oxoadipate enol-lactonase: HZ99_24585, HZ99_25400.
* Cyclohexane-1-carboxylate => trans-4-Hydroxycyclohexanecarboxylate. Cyclohexane-1-carboxylate + 2 Reduced ferredoxin + Oxygen + 2 H+ <=> trans-4-Hydroxycyclohexanecarboxylate + 2 Oxidized ferredoxin + H2O (R13327, EC 1.14.15.40). Catalysed by ferredoxin, 2Fe-2S: HZ99_19220, HZ99_23560.
* 2-Hydroxymuconate <=> gamma-Oxalocrotonate (R03966, EC 5.3.2.6). Catalysed by 4-oxalocrotonate tautomerase: HZ99_03290.
* Benzene-1,2,4-triol => 3-Hydroxy-cis,cis-muconate. Benzene-1,2,4-triol + Oxygen <=> 3-Hydroxy-cis,cis-muconate (R04061, EC 1.13.11.37). Catalysed by hydroxyquinol 1,2-dioxygenase: HZ99_07105.
* 2-Maleylacetate => 3-Oxoadipate. 3-Oxoadipate + NAD+ <=> 2-Maleylacetate + NADH + H+ (R02988, EC 1.3.1.32). Catalysed by maleylacetate reductase: HZ99_07110.
* 3-Oxoadipyl-CoA => Succinyl-CoA + Acetyl-CoA. Succinyl-CoA + Acetyl-CoA <=> CoA + 3-Oxoadipyl-CoA (R00829, EC 2.3.1.16, 2.3.1.174). Catalysed by acetyl-CoA acyltransferase: fadA (HZ99_08150), HZ99_25115, HZ99_26985; 3-oxoadipyl-CoA thiolase: HZ99_24560.
* 2-Maleylacetate => 3-Oxoadipate. 3-Oxoadipate + NADP+ <=> 2-Maleylacetate + NADPH + H+ (R02989, EC 1.3.1.32). Catalysed by maleylacetate reductase: HZ99_07110.
* 3,4-Dihydroxybenzoate => 3-Carboxy-cis,cis-muconate. 3,4-Dihydroxybenzoate + Oxygen <=> 3-Carboxy-cis,cis-muconate (R01631, EC 1.13.11.3). Catalysed by protocatechuate 3,4-dioxygenase, alpha subunit: HZ99_24570; protocatechuate 3,4-dioxygenase, beta subunit: HZ99_24565.
* 3-Carboxy-cis,cis-muconate => 2-Carboxy-2,5-dihydro-5-oxofuran-2-acetate. 2-Carboxy-2,5-dihydro-5-oxofuran-2-acetate <=> 3-Carboxy-cis,cis-muconate (R03307, EC 5.5.1.2). Catalysed by 3-carboxy-cis,cis-muconate cycloisomerase: HZ99_24580.
* 2-Carboxy-2,5-dihydro-5-oxofuran-2-acetate <=> 2-Oxo-2,3-dihydrofuran-5-acetate. 2-Carboxy-2,5-dihydro-5-oxofuran-2-acetate <=> 2-Oxo-2,3-dihydrofuran-5-acetate + CO2 (R03470, EC 4.1.1.44). Catalysed by 4-carboxymuconolactone decarboxylase: HZ99_12525, HZ99_13900, HZ99_24590.
* 4-Hydroxybenzoate <=> 3,4-Dihydroxybenzoate. 4-Hydroxybenzoate + Oxygen + NADPH + H+ <=> 3,4-Dihydroxybenzoate + NADP+ + H2O (R01298, EC 1.14.13.2). Catalysed by p-hydroxybenzoate 3-monooxygenase: HZ99_25195.
* 4-Hydroxybenzoyl-CoA => 4-Hydroxybenzoate. 4-Hydroxybenzoyl-CoA + H2O <=> 4-Hydroxybenzoate + CoA (R01301, EC 3.1.2.23). Catalysed by 4-hydroxybenzoyl-CoA thioesterase: HZ99_07205, HZ99_10605.
* Pimeloyl-CoA => 6-Carboxyhex-2-enoyl-CoA. Pimeloyl-CoA + NAD+ <=> 6-Carboxyhex-2-enoyl-CoA + NADH + H+ (R05311, EC 1.3.1.62). Catalysed by pimeloyl-CoA dehydrogenase large subunit: HZ99_25070; pimeloyl-CoA dehydrogenase small subunit: HZ99_25075.
* 3-Hydroxypimeloyl-CoA => 3-Oxopimeloyl-CoA. 3-Hydroxypimeloyl-CoA + NAD+ <=> 3-Oxopimeloyl-CoA + NADH + H+ (R05305, EC 1.1.1.35). Catalysed by 3-hydroxyacyl-CoA dehydrogenase / enoyl-CoA hydratase / 3-hydroxybutyryl-CoA epimerase: HZ99_08955; 3-hydroxyacyl-CoA dehydrogenase / enoyl-CoA hydratase / 3-hydroxybutyryl-CoA epimerase / enoyl-CoA isomerase: fadB (HZ99_08155); 3-hydroxyacyl-CoA dehydrogenase: HZ99_25065.
* 3-Oxopimeloyl-CoA => Glutaryl-CoA. 3-Oxopimeloyl-CoA + CoA <=> Glutaryl-CoA + Acetyl-CoA (R05586, EC 2.3.1.16). Catalysed by acetyl-CoA acyltransferase: fadA, HZ99_25115, HZ99_26985.
* Glutaryl-CoA => Crotonoyl-CoA. Glutaryl-CoA + Electron-transferring flavoprotein <=> Crotonoyl-CoA + Reduced electron-transferring flavoprotein + CO2 (R02488, EC 1.3.8.6). Catalysed by glutaryl-CoA dehydrogenase: HZ99_18390.
* Crotonoyl-CoA => (S)-3-Hydroxybutanoyl-CoA. (S)-3-Hydroxybutanoyl-CoA <=> Crotonoyl-CoA + H2O (R03026, EC 4.2.1.17). Catalysed by enoyl-CoA hydratase: HZ99_02645, HZ99_03310; 3-hydroxyacyl-CoA dehydrogenase / enoyl-CoA hydratase / 3-hydroxybutyryl-CoA epimerase: HZ99_08955; 3-hydroxyacyl-CoA dehydrogenase / enoyl-CoA hydratase / 3-hydroxybutyryl-CoA epimerase / enoyl-CoA isomerase: fadB.
* (S)-3-Hydroxybutanoyl-CoA => Acetoacetyl-CoA. (S)-3-Hydroxybutanoyl-CoA + NADP+ <=> Acetoacetyl-CoA + NADPH + H+ (R01976, EC 1.1.1.157). Catalysed by 3-hydroxybutyryl-CoA dehydrogenase: HZ99_03315, HZ99_25105, HZ99_27190.
* Acetoacetyl-CoA => Acetyl-CoA. 2 Acetyl-CoA <=> CoA + Acetoacetyl-CoA (R00238, EC 2.3.1.16, 2.3.1.9). Catalysed by acetyl-CoA C-acetyltransferase: HZ99_25115, HZ99_00995, HZ99_02635, HZ99_06495, HZ99_08960, HZ99_21300; acetyl-CoA acyltransferase: fadA, HZ99_25115, HZ99_26985.
* Benzoate => (1R,6S)-1,6-Dihydroxycyclohexa-2,4-diene-1-carboxylate. Benzoate + NADH + H+ + Oxygen <=> (1R,6S)-1,6-Dihydroxycyclohexa-2,4-diene-1-carboxylate + NAD+ (R05621, EC 1.14.12.10). Catalysed by benzoate/toluate 1,2-dioxygenase subunit alpha: HZ99_02905; benzoate/toluate 1,2-dioxygenase subunit beta: HZ99_02910; benzoate/toluate 1,2-dioxygenase reductase component: HZ99_02915.
* (1R,6S)-1,6-Dihydroxycyclohexa-2,4-diene-1-carboxylate => Catechol. (1R,6S)-1,6-Dihydroxycyclohexa-2,4-diene-1-carboxylate + NAD+ <=> Catechol + NADH + CO2 + H+ (R00813, EC 1.3.1.25). Catalysed by dihydroxycyclohexadiene carboxylate dehydrogenase: benD (HZ99_02920).
* Benzoate => (1R,6S)-1,6-Dihydroxycyclohexa-2,4-diene-1-carboxylate. Benzoate + NADPH + H+ + Oxygen <=> (1R,6S)-1,6-Dihydroxycyclohexa-2,4-diene-1-carboxylate + NADP+ (R05622, EC 1.14.12.10). Catalysed by benzoate/toluate 1,2-dioxygenase subunit alpha: HZ99_02905; benzoate/toluate 1,2-dioxygenase subunit beta: HZ99_02910; benzoate/toluate 1,2-dioxygenase reductase component: HZ99_02915.
* 2,6-Dihydroxybenzoate => Resorcinol. 2,6-Dihydroxybenzoate <=> Resorcinol + CO2 (R11353, EC 4.1.1.103). Catalysed by gamma-resorcylate decarboxylase: HZ99_26470.

## Modules complete in this genome
* Benzoate degradation, benzoate => catechol / methylbenzoate => methylcatechol (M00551)
